iMF721 4 April 2014 (combogenomics/SyntheticMicrobialLoop): genome-scale metabolic model of an organism or community that the file does not name
File iMF721_update.xml in the GitHub repository combogenomics/SyntheticMicrobialLoop.

The model has 1325 reactions, 1267 metabolites and 722 genes. Metabolites by compartment: cytosol 1035, boundary 117, extracellular 115.
The model file names no subsystems; reactions are grouped by the subsystem or pathway that their identifiers have in BiGG, VMH, KEGG or MetaCyc, so a group may be only a fragment of its pathway.

Subsystems (reactions, genes):
- Reactions with no subsystem: 397, 166
- Exchange and demand reactions: 112, 0
- Transport: 92, 77
- Purine metabolism: 65, 45
- Pyrimidine metabolism: 50, 40
- Fatty acid biosynthesis: 33, 21
- Porphyrin and chlorophyll metabolism: 29, 24
- Glycine, serine and threonine metabolism: 28, 32
- Arginine and proline metabolism: 28, 28
- Valine, leucine and isoleucine degradation: 22, 22
- Aminoacyl-tRNA biosynthesis: 20, 20
- Alanine, aspartate and glutamate metabolism: 19, 23
- Cysteine and methionine metabolism: 19, 19
- Glycolysis / Gluconeogenesis: 19, 24
- Phenylalanine, tyrosine and tryptophan biosynthesis: 18, 16
- Fatty acid elongation: 18, 12
- Lipopolysaccharide biosynthesis: 16, 15
- Nicotinate and nicotinamide metabolism: 16, 14
- Folate biosynthesis: 15, 14
- Histidine metabolism: 15, 13
- Pentose phosphate pathway: 15, 14
- Ubiquinone and other terpenoid-quinone biosynthesis: 14, 12
- Amino sugar and nucleotide sugar metabolism: 14, 12
- Glyoxylate and dicarboxylate metabolism: 13, 11
- Citrate cycle (TCA cycle): 12, 11
- Terpenoid backbone biosynthesis: 12, 8
- Pantothenate and CoA biosynthesis: 12, 12
- Valine, leucine and isoleucine biosynthesis: 11, 9
- Glutathione metabolism: 10, 18
- Glycerophospholipid metabolism: 10, 10
- One carbon pool by folate: 10, 8
- Lysine biosynthesis: 9, 11
- Riboflavin metabolism: 9, 9
- Vitamin B6 metabolism: 9, 9
- Pyruvate metabolism: 9, 12
- Propanoate metabolism: 8, 9
- Glycerolipid metabolism: 8, 9
- Phenylalanine metabolism: 7, 10
- Peptidoglycan biosynthesis: 7, 6
- Thiamine metabolism: 6, 4
- Fatty Acid Degradation: 5, 13
- Biotin metabolism: 5, 5
- Fructose and mannose metabolism: 4, 6
- beta-Alanine metabolism: 4, 3
- Tyrosine metabolism: 4, 4
- Lysine degradation: 3, 7
- Streptomycin biosynthesis: 3, 4
- Sulfur metabolism: 3, 4
- Nitrogen metabolism: 3, 2
- Synthesis and degradation of ketone bodies: 3, 6
- D-Glutamine and D-glutamate metabolism: 3, 3
- Galactose metabolism: 3, 3
- Carbon fixation in photosynthetic organisms: 2, 5
- long-chain fatty acid activation: 2, 4
- Inositol phosphate metabolism: 2, 2
- aerobic respiration I (cytochrome c): 2, 5
- glycerol-3-phosphate to cytochrome bo oxidase electron transfer: 2, 1
- Methane metabolism: 2, 7
- Cyanoamino acid metabolism: 2, 2
- Pentose and glucuronate interconversions: 2, 2
- superpathway of chorismate metabolism: 2, 3
- D-Alanine metabolism: 2, 2
- Starch and sucrose metabolism: 2, 3
- Taurine and hypotaurine metabolism: 2, 2
- Biosynthesis of siderophore group nonribosomal peptides: 2, 2
- ATP biosynthesis: 1, 9
- pentose phosphate pathway (oxidative branch) I: 1, 1
- superoxide radicals degradation: 1, 1
- Aminobenzoate degradation: 1, 3
- Tropane, piperidine and pyridine alkaloid biosynthesis: 1, 0
- L-lysine biosynthesis I: 1, 2
- superpathway of histidine, purine, and pyrimidine biosynthesis: 1, 1
- Lipid A-core biosynthesis (E. coli K-12): 1, 1
- Benzoate degradation: 1, 1
- aminopropanol phosphate biosynthesis II: 1, 0
- rubber biosynthesis: 1, 1
- glycerol degradation I: 1, 1
- ophiobolin F biosynthesis: 1, 2
- L-valine degradation I: 1, 1
- superpathway of (Kdo)2-lipid A biosynthesis: 1, 1
- Carbon fixation pathways in prokaryotes: 1, 4
- pyruvate fermentation to hexanol (engineered): 1, 6
- (aminomethyl)phosphonate degradation: 1, 1
- superpathway of phospholipid biosynthesis I (bacteria): 1, 3
- pyruvate fermentation to propanoate I: 1, 1

Biomass reaction Biomass assembly reaction: 0.05 5-Methyltetrahydrofolate [cytosol] + 5e-05 Acetyl-CoA [cytosol] + 0.001 AMP [cytosol] + 5e-06 CoA [cytosol] + 5e-06 FAD [cytosol] + 0.00215 NAD [cytosol] + 5e-06 NADH [cytosol] + 0.00013 NADP [cytosol] + 0.0004 NADPH [cytosol] + 0.035 Putrescine [cytosol] + 0.007 Spermidine [cytosol] + 3e-06 Succinyl-CoA [cytosol] + 0.003 UDP-glucose [cytosol] + 0.47 Glycogen [cytosol] + 0.0114 Lipooligosaccharide_C39H75O54P5 [cytosol] + 0.001608 DNA [cytosol] + 0.0277812 generic peptidoglycan (mass) [extracellular] + 0.069 Phosphatidylethanolamine [cytosol] + 0.0200076 Phosphatidylglycerol [cytosol] + 0.002818 RNA transcription [cytosol] + 0.000487 Protein [cytosol] + 6.9e-05 1,2-diacyl-sn-glycerol 3-phosphate [cytosol] + 0.010152 Glycerophosphoethanolamine [cytosol] + 40 ATP [cytosol] + 40 H2O [cytosol] => 40 ADP [cytosol] + 40 Phosphate [cytosol] + 40 H+ [cytosol] + Biomass [cytosol]